Purine catabolism in Salmonella enterica subsp enterica serovar Agona str 24 H 04
Subsystem of AGORA2 Salmonella enterica subsp enterica serovar Agona str 24 H 04, a genome-scale metabolic model of Salmonella enterica subsp enterica serovar Agona str 24 H 04, version 2.01. It holds 16 reactions and 22 genes.

- 5-amino-1-(5-phospho-D-ribosyl)imidazole-4-carboxylate + H+ → 5-amino-1-(5-phospho-D-ribosyl)imidazole + CO2 in the cytosol. 5aizc decarboxylase (EC 4.1.1.21), encoded by (SA24_RS09940 and SA24_RS09945) or SA24_RS09945 or SA24_RS09940.
- 5-Hydroxyisourate + H2O ⇌ 5-Hydroxy-2-oxo-4-ureido-2,5-dihydro-1H-imidazole-5-carboxylate + H+ in the cytosol. 5-Hydroxyisourate amidohydrolase, encoded by WP_000126601.1 or WP_000459942.1 or SA24_RS21330.
- Adenosine + H2O + H+ → Inosine + Ammonium in the cytosol. Adenosine Deaminase (EC 3.5.4.4), encoded by SA24_RS11530 or WP_000565565.1.
- Inosine + phosphate ⇌ Hypoxanthine + alpha-D-Ribose 1-phosphate in the cytosol. Purine-Nucleoside Phosphorylase (Inosine) (EC 2.4.2.1, 2.4.2.15), encoded by SA24_RS17555 or SA24_RS14700 or (WP_000224864.1 or WP_001119748.1).
- Deoxyinosine + phosphate ⇌ 2-Deoxy-D-ribose 1-phosphate + Hypoxanthine in the cytosol. Purine-Nucleoside Phosphorylase (Deoxyinosine) (EC 2.4.2.1, 2.4.2.4), encoded by SA24_RS17555 or SA24_RS14700 or (WP_000224864.1 or WP_001119748.1).
- 2-deoxyadenosine + phosphate ⇌ 2-Deoxy-D-ribose 1-phosphate + Adenine in the cytosol. Purine-Nucleoside Phosphorylase (Deoxyadenosine) (EC 2.4.2.1), encoded by SA24_RS17555 or SA24_RS14700 or (WP_001119748.1 or WP_000224864.1).
- Deoxyguanosine + phosphate ⇌ 2-Deoxy-D-ribose 1-phosphate + Guanine in the cytosol. Purine-Nucleoside Phosphorylase (Deoxyguanosine) (EC 2.4.2.1, 2.4.2.4), encoded by SA24_RS17555 or SA24_RS14700 or (WP_000224864.1 or WP_001119748.1).
- Guanine + H2O + H+ → Ammonium + Xanthine in the cytosol. Guanine Deaminase (EC 3.5.4.3), encoded by SA24_RS11530 or WP_000565565.1.
- Diphosphate + Xanthosine 5-phosphate ⇌ 5-Phospho-alpha-D-ribose 1-diphosphate + Xanthine in the cytosol. Xanthine phosphoribosyltransferase, reversible (EC 2.4.2.22, 2.4.2.8), encoded by SA24_RS26605 or SA24_RS25535 or WP_001292018.1.
- Guanosine + phosphate ⇌ Guanine + alpha-D-Ribose 1-phosphate in the cytosol. Purine-Nucleoside Phosphorylase (Guanosine) (EC 2.4.2.1, 2.4.2.15), encoded by SA24_RS17555 or SA24_RS14700 or (WP_001119748.1 or WP_000224864.1).
- Nebularine + phosphate ⇌ Purine + alpha-D-Ribose 1-phosphate in the cytosol. Purine nucleoside:orthophosphate ribosyltransferase, encoded by WP_000224864.1 or WP_001119748.1.
- Adenosine + H2O → Adenine + D-ribose in the cytosol. adenosine hydrolase (EC 3.2.2.8), encoded by SA24_RS17165.
- allantoate + H2O ⇌ (-)-Ureidoglycolate + Urea in the cytosol. Allantoate amidinohydrolase (EC 3.5.3.4), encoded by WP_000195681.1.
- NAD+ + (-)-Ureidoglycolate → H+ + NADH + Oxalureate in the cytosol. ureidoglycolate dehydrogenase (EC 1.1.1.154), encoded by (WP_000703929.1 or SA24_RS09970 or WP_000104231.1) or (WP_000104231.1 or SA24_RS09970 or WP_000703929.1).
- NADP+ + (-)-Ureidoglycolate ⇌ H+ + NADPH + Oxalureate in the cytosol. (S)-urdglyc[c]:nad[c]P+ oxidoreductase (EC 1.1.1.154), encoded by (WP_000104231.1 or WP_000703929.1 or SA24_RS09970) or (WP_000104231.1 or WP_000703929.1 or SA24_RS09970).
- H2O + IMP → Inosine + phosphate in the cytosol. 5-Nucleotidase (IMP) (EC 3.1.3.5, 3.1.3.99), encoded by SA24_RS24030 or SA24_RS17250 or SA24_RS10130.

Genes: SA24_RS09940, SA24_RS09945, WP_000126601.1, WP_000459942.1, SA24_RS21330, SA24_RS11530, WP_000565565.1, SA24_RS17165, WP_000195681.1, SA24_RS24030, SA24_RS17250, SA24_RS10130, WP_000224864.1, WP_001119748.1, SA24_RS17555, SA24_RS14700, WP_000703929.1, SA24_RS09970, WP_000104231.1, SA24_RS26605, SA24_RS25535, WP_001292018.1